One subsystem of Gut microbiome atlas model msp_0110, a genome-scale metabolic model of Bilophila wadsworthia (metagenomic species pangenome msp_0110): 3 reactions.
The model file names no subsystems; reactions are grouped by the subsystem or pathway that their identifiers have in BiGG, VMH, KEGG or MetaCyc, so a group may be only a fragment of its pathway.

1. D-threo-2,4-diaminopentanoate:NADP+ oxidoreductase(phosphorylating), EC 1.2.1.12, 1.4.1.12
   H2O + NADP + 2,4-Diaminopentanoate ⇌ NADPH + NH3 + H+ + 2-Amino-4-oxopentanoate  (cytosol)

2. D-Ornithine:2-oxoglutarate aminotransferase, EC 2.6.1.21
   D-Ornithine + 2-Oxo acid ⇌ H+ + 2-Oxo-5-aminovalerate + D-Amino acid  (cytosol)

3. D-Arginine:2-oxoglutarate aminotransferase, EC 2.6.1.21
   D-Arginine + 2-Oxo acid ⇌ H+ + 2-Oxo-5-guanidinopentanoate + D-Amino acid  (cytosol)

Subsystem: D-Arginine and D-ornithine metabolism